Two-component system - Brachybacterium sp. P6-10-X1
KEGG pathway brx02020
Organism: Brachybacterium sp. P6-10-X1 (Prokaryotes > Bacteria > Actinomycetota > Brachybacterium)
The steps and any description are KEGG's general ones. This genome's genes are matched to them by orthology.
Only part of this genome's gene assignments is listed here.
Class: Environmental Information Processing > Signal transduction

## Genes
BH708_06220: malate dehydrogenase (oxaloacetate-decarboxylating) [K00027; EC 1.1.1.38]
BH708_05345: nitrate reductase / nitrite oxidoreductase, alpha subunit [K00370; EC 1.7.5.1, 1.7.99.-]
BH708_05340: nitrate reductase / nitrite oxidoreductase, beta subunit [K00371; EC 1.7.5.1, 1.7.99.-]
BH708_05330: nitrate reductase gamma subunit [K00374; EC 1.7.5.1, 1.7.99.-]
BH708_05065: cytochrome BD ubiquinol oxidase subunit I [K00425; EC 7.1.1.7]
BH708_05070: cytochrome d ubiquinol oxidase subunit II [K00426; EC 7.1.1.7]
BH708_08260: acetyl-CoA C-acetyltransferase [K00626; EC 2.3.1.9]
BH708_12180: acetyl-CoA C-acetyltransferase [K00626; EC 2.3.1.9]
BH708_12810: acetyl-CoA C-acetyltransferase [K00626; EC 2.3.1.9]
BH708_07765: alkaline phosphatase [K01113; EC 3.1.3.1]
BH708_16885: glutaminase [K01425; EC 3.5.1.2]
BH708_06685: UDP-N-acetylglucosamine 2-epimerase [K01791; EC 5.1.3.14]
BH708_03690: glutamine synthetase [K01915; EC 6.3.1.2]
BH708_03735: glutamine synthetase [K01915; EC 6.3.1.2]
BH708_01750: protein required for cytochrome oxidase assembly [K02259; EC 1.17.99.9]
BH708_06335: hypothetical protein [K02651]
BH708_18730: transcriptional regulator [K04751]
BH708_07480: tripartite tricarboxylate transporter TctA [K07793]
BH708_10415: transporter [K07793]
